One subsystem of Rectum.out.p_ctg.gfa.seq.fa.len.linear.fa.bin.313 (ParkinsonLab/ChickenGIT_modeling), a genome-scale metabolic model of an organism or community that the file does not name: 8 reactions and 2 genes.

1. citrate hydroxymutase, EC 4.2.1.3, 4.2.1.4
   Citrate <=> Isocitrate  (cytosol)
   Genes: Rectum_out_p_ctg_gfa_seq_fa_len_linear_f_588561_586654
   KEGG R01324; MetaNetX MNXR95384

2. isocitrate hydro-lyase (cis-aconitate-forming), EC 4.2.1.3, 4.2.1.4
   Isocitrate <=> H2O + cis-Aconitate  (cytosol)
   Genes: Rectum_out_p_ctg_gfa_seq_fa_len_linear_f_588561_586654
   KEGG R01900; MetaNetX MNXR95387

3. citrate hydro-lyase (cis-aconitate-forming), EC 4.2.1.3, 4.2.1.4
   Citrate <=> H2O + cis-Aconitate  (cytosol)
   Genes: Rectum_out_p_ctg_gfa_seq_fa_len_linear_f_588561_586654
   KEGG R01325; MetaNetX MNXR95386

4. isocitrate hydro-lyase (cis-aconitate-forming), EC 4.2.1.3, 4.2.1.4
   D-threo-Isocitric acid <=> H2O + cis-Aconitate  (cytosol)
   Genes: Rectum_out_p_ctg_gfa_seq_fa_len_linear_f_588561_586654

5. isocitrate hydro-lyase (cis-aconitate-forming), EC 4.2.1.3, 4.2.1.4
   D-erythro-Isocitric acid <=> H2O + cis-Aconitate  (cytosol)
   Genes: Rectum_out_p_ctg_gfa_seq_fa_len_linear_f_588561_586654

6. pyruvate ferredoxin oxidoreductase, EC 1.2.7.1
   H+ + CO2 + Acetyl-CoA + 2 Reducedferredoxin <=> Pyruvate + CoA + 2 Oxidizedferredoxin  (cytosol)
   Genes: Rectum_out_p_ctg_gfa_seq_fa_len_linear_f_1112498_1115992

7. citrate hydroxymutase, EC 4.2.1.3, 4.2.1.4
   Citrate <=> D-threo-Isocitric acid  (cytosol)
   Genes: Rectum_out_p_ctg_gfa_seq_fa_len_linear_f_588561_586654

8. citrate hydroxymutase, EC 4.2.1.3, 4.2.1.4
   Citrate <=> D-erythro-Isocitric acid  (cytosol)
   Genes: Rectum_out_p_ctg_gfa_seq_fa_len_linear_f_588561_586654

Genes: Rectum_out_p_ctg_gfa_seq_fa_len_linear_f_588561_586654, Rectum_out_p_ctg_gfa_seq_fa_len_linear_f_1112498_1115992

Subsystem: reductive TCA cycle II